One subsystem of Results_151012_glucose_0.25_iMM904_NADcorrected_1127_FTHFLm_YPD_g_m_n_c (tlawrence3/Tasmanian-Devil), a genome-scale metabolic model of Saccharomyces cerevisiae S288C: 11 reactions and 20 genes.
The model file names no subsystems; reactions are grouped by the subsystem or pathway that their identifiers have in BiGG, VMH, KEGG or MetaCyc, so a group may be only a fragment of its pathway.

reaction | equation | compartment | EC | gene rule | PMID
Enolase | D Glycerate 2 phosphate ⇌ Phosphoenolpyruvate | cytosol | 4.2.1.11 | ERR2 or ENO1 or ENO2 or ERR1 or ERR3 | -
Pyruvate kinase | Phosphoenolpyruvate → Pyruvate | cytosol | 2.7.1.40 | CDC19 or PYK2 | -
Glucose 6 phosphate isomerase | beta D glucose 6 phosphate ⇌ D Fructose 6 phosphate | cytosol | 5.3.1.9 | PGI1 | -
Phosphofructokinase | D Fructose 6 phosphate → D Fructose 1 6 bisphosphate | cytosol | 2.7.1.11 | PFK1 and PFK2 | -
Fructose-bisphosphate aldolase | D Fructose 1 6 bisphosphate ⇌ Dihydroxyacetone_phosphate + Glyceraldehyde 3 phosphate | cytosol | 4.1.2.13 | FBA1 | -
Triose-phosphate isomerase | Dihydroxyacetone_phosphate ⇌ Glyceraldehyde 3 phosphate | cytosol | 5.3.1.1 | TPI1 | -
Glyceraldehyde-3-phosphate dehydrogenase | Glyceraldehyde 3 phosphate ⇌ 3 Phospho D glyceroyl phosphate | cytosol | 1.2.1.12, 1.2.1.59 | TDH1 or TDH2 or TDH3 | -
Phosphoglycerate kinase | 3 Phospho D glycerate ⇌ 3 Phospho D glyceroyl phosphate | cytosol | 2.7.2.3 | PGK1 | -
Glucose-6-phosphate isomerase | D Glucose 6 phosphate ⇌ D Fructose 6 phosphate | cytosol | 5.3.1.9 | PGI1 | -
Malate dehydrogenase  peroxisomal | L_Malate ⇌ Oxaloacetate | peroxisome | 1.1.1.299, 1.1.1.37 | MDH3 | -
Phosphoglycerate mutase | D Glycerate 2 phosphate ⇌ 3 Phospho D glycerate | cytosol | 5.4.2.1, 5.4.2.11, 5.4.2.12 | GPM1 or GPM2 or GPM3 | -

Subsystem: Glycolysis / Gluconeogenesis